Pathway: Bacterial secretion system - Rhodothermus marinus SG0.5JP17-172
KEGG pathway rmg03070
Organism: Rhodothermus marinus SG0.5JP17-172 (Prokaryotes > Bacteria > Rhodothermota > Rhodothermus)
Genes are placed on KEGG's reference pathway by orthology. The organism may not use every step.
Class: Environmental Information Processing > Membrane transport

Genes:
* Rhom172_0063: outer membrane efflux protein [K12340]
* Rhom172_1735: outer membrane efflux protein [K12340]
* Rhom172_1963: outer membrane efflux protein [K12340]
* Rhom172_2001: outer membrane efflux protein [K12340]
* Rhom172_2707: outer membrane efflux protein [K12340]
* Rhom172_1047: preprotein translocase, SecE subunit [K03073]
* Rhom172_0937: preprotein translocase, SecG subunit [K03075]
* Rhom172_2020: preprotein translocase, SecY subunit [K03076]
* Rhom172_0813: preprotein translocase, YajC subunit [K03210]
* Rhom172_2780: Membrane protein oxaA [K03217]
* Rhom172_0365: Protein translocase subunit secA [K03070; EC 7.4.2.8]
* Rhom172_2371: signal recognition particle-docking protein FtsY [K03110]
* Rhom172_1851: signal recognition particle protein [K03106; EC 3.6.5.4]
* Rhom172_2510: Sec-independent protein translocase protein tatA/E-like protein [K03116]
* Rhom172_0123: Sec-independent protein translocase, TatC subunit [K03118]
